AGORA2 Streptococcus australis ERR2221360: Citric acid cycle
Organism: Streptococcus australis ERR2221360
3 reactions.

1. fumarate reductase, EC 1.3.99.1
   Fumarate + Menaquinol 8 → Menaquinone 8 + Succinate  (cytosol)

2. fumarate reductase, EC 1.3.99.1
   2-Demethylmenaquinol 8 + Fumarate → 2-Demethylmenaquinone 8 + Succinate  (cytosol)

3. fumarate reductase, EC 1.3.99.1
   Fumarate + Ubiquinol-8 → Ubiquinone-8 + Succinate  (cytosol)